One subsystem of AGORA2 Escherichia coli 99 1762, a genome-scale metabolic model of Escherichia coli 99 1762, version 2.01: 12 reactions and 24 genes.

1. Alanyl Aminopeptidase (Cys-Gly), EC 3.4.11.1, 3.4.11.2, 3.4.11.23, 3.4.13.-, 3.4.13.18
   L-cysteinylglycine + Water => L-cysteine + Glycine  (cytosol)
   Genes: (BC32_RS22185 or WP_001018194.1) or BC32_RS00210 or BC32_RS09145 or BC32_RS18175 or BC32_RS21725 or (BC32_RS27215 or BC32_RS27210) or (WP_000133587.1 or BC32_RS08480) or (BC32_RS27215 or BC32_RS23360 or BC32_RS27210)
   Rhea 28786; KEGG R00899; MetaNetX MNXR95828

2. Gamma-Glutamylcysteine Synthetase, EC 6.3.2.2
   ATP + L-cysteine + L-glutamate => ADP + gamma-L-Glutamyl-L-cysteine + proton + hydrogenphosphate  (cytosol)
   Genes: BC32_RS07785 or WP_000611787.1
   Rhea 13288; KEGG R00894; MetaNetX MNXR100074

3. Glutathione Synthetase, EC 6.3.2.3
   ATP + gamma-L-Glutamyl-L-cysteine + Glycine => ADP + Reduced glutathione + proton + hydrogenphosphate  (cytosol)
   Genes: WP_000593272.1 or BC32_RS06445
   Rhea 13560; KEGG R00497; MetaNetX MNXR100450

4. Glutathione: 15-HPETE oxidoreductase
   15(S)-HPETE(1-) + 2 Reduced glutathione <=> Oxidized glutathione + Water + (15S)-15-Hydroxy-5,8,11-cis-13-trans-eicosatetraenoate  (cytosol)
   Genes: WP_001154193.1 or BC32_RS13345

5. glutathione disulfide reductase, EC 1.8.1.7
   2 Reduced glutathione + Nicotinamide adenine dinucleotide phosphate <=> Oxidized glutathione + proton + Nicotinamide adenine dinucleotide phosphate - reduced  (cytosol)
   Genes: BC32_RS03920
   MetaNetX MNXR2826

6. Glutathione Peroxidase, EC 1.11.1.9
   2 Reduced glutathione + Hydrogen peroxide => Oxidized glutathione + 2 Water  (cytosol)
   Genes: (WP_001154193.1 or BC32_RS13345) or (WP_001154193.1 or BC32_RS13345)
   MetaNetX MNXR2828

7. Glutathione:poly(4-glutamyl-cysteinyl)glycine 4-glutamylcysteinyltransferase
   (gamma-Glutamylcysteine)n-glycine + Reduced glutathione <=> [Glu(-Cys)]n+1-Gly + Glycine  (cytosol)
   Genes: WP_000595063.1

8. 5-Oxoproline Amidohydrolase (ATP-Hydrolysing) (Ir), EC 3.5.2.9
   5-oxoprolinate + ATP + 2 Water => ADP + L-glutamate + proton + hydrogenphosphate  (cytosol)
   Genes: BC32_RS06490 or WP_000105566.1
   MetaNetX MNXR33124

9. (5-Glutamyl)-peptide:amino-acid 5-glutamyltransferase, EC 2.3.2.2
   L-3-Cyanoalanine + L-glutamate + proton <=> gamma-Glutamyl-beta-cyanoalanine + Water  (cytosol)
   Genes: BC32_RS04310
   MetaNetX MNXR74185

10. (5-Glutamyl)-peptide:amino-acid 5-glutamyltransferase, EC 2.3.2.2
   L-3-Cyanoalanine + L-glutamate + 2 proton => gamma-Glutamyl-3-aminopropiononitrile + Carbon dioxide + Water  (cytosol)
   Genes: BC32_RS04310
   MetaNetX MNXR79647

11. Gamma-glutamyltransferase, EC 2.3.2.2
   L-cysteinylglycine + L-glutamate => Reduced glutathione + Water  (cytosol)
   Genes: BC32_RS04310
   MetaNetX MNXR31648

12. trypanothione:hydroperoxide oxidoreductase
   N1,N8-Bis(glutathionyl)spermidine + Hydroperoxide <=> Water + ROH + Trypanothione disulfide  (cytosol)
   Genes: WP_000152320.1 or WP_001068682.1

Genes: BC32_RS04310, BC32_RS22185, WP_001018194.1, BC32_RS00210, BC32_RS09145, BC32_RS18175, BC32_RS21725, BC32_RS27215, BC32_RS27210, WP_000133587.1, BC32_RS08480, BC32_RS23360, BC32_RS07785, WP_000611787.1, WP_001154193.1, BC32_RS13345, BC32_RS03920, WP_000593272.1, BC32_RS06445, BC32_RS06490, WP_000105566.1, WP_000595063.1, WP_000152320.1, WP_001068682.1

Subsystem: Glutathione metabolism